Alternate Carbon in an organism or community that the file does not name
Subsystem of 25571 (SBRG/Pseudomonas_putida_GEMs), a genome-scale metabolic model of an organism or community that the file does not name. It holds 3 reactions and 3 genes.
The model file names no subsystems; reactions are grouped by the subsystem or pathway that their identifiers have in BiGG, VMH, KEGG or MetaCyc, so a group may be only a fragment of its pathway.

1. Trans aconitate methyltransferase, EC 2.1.1.144
   Trans-Aconitate + S-Adenosyl-L-methionine → E-3-carboxy-2-pentenedioate 6-methyl ester + S-Adenosyl-L-homocysteine  (cytosol)
   Genes: 12633_02008

2. Manose epimerase
   D-Mannose ⇌ D-Glucose  (cytosol)
   Genes: PP_1014

3. Ring_1_2_epoxyphenylacetyl_CoA thioesterase
   H2O + Ring 1,2-epoxyphenylacetyl-CoA → CoA + Ring 1 2 epoxyphenylacetate  (cytosol)
   Genes: PP_3285